AGORA2 Streptococcus agalactiae GB00975: Beta-alanine metabolism
Organism: Streptococcus agalactiae GB00975
5 reactions and 10 genes.

reaction | equation | compartment | EC | gene rule | PMID
ABUTD: Aminobutyraldehyde Dehydrogenase | 4-Aminobutanal + Water + Nicotinamide adenine dinucleotide => 4-Aminobutanoate + 2 proton + Nicotinamide adenine dinucleotide - reduced | cytosol | 1.2.1.-, 1.2.1.19, 1.2.1.3 | SAG0374_RS112095 or WP_000542443.1 | -
BACOAAL: beta-Alanyl-CoA cmmonia-lyase | beta-Alanyl-CoA <=> proton + Ammonium + acryloyl-CoA(4-) | cytosol | - | SAG0374_RS115120 or WP_000164578.1 | -
BAMHH: beta-Alanyl-N(pai)-methyl-L-histidine hydrolase | Anserine + Water <=> 3-Methylhistidine + beta-alanine | cytosol | - | SAG0374_RS118145 | -
CEBALAOR: N-(D-1-carboxyethyl)-beta-alanine:NAD+ oxidoreductase(beta-alanine-forming) | beta-Alanopine + Water + Nicotinamide adenine dinucleotide <=> beta-alanine + proton + Nicotinamide adenine dinucleotide - reduced + Pyruvate | cytosol | - | WP_000358398.1 or SAG0374_RS121175 or QOR44_RS06445 | -
NABALAAH: N-Acetyl-beta-alanine amidohydrolase | Water + N-Acetyl-beta-alanine <=> Acetate + beta-alanine | cytosol | - | SAG0374_RS112215 or WP_000170468.1 | -